tRNA charging in an organism or community that the file does not name
Subsystem of NparisiiERTm3 (maureencarey/paradigm), a genome-scale metabolic model of an organism or community that the file does not name. It holds 21 reactions and 23 genes.
The model file names no subsystems; reactions are grouped by the subsystem or pathway that their identifiers have in BiGG, VMH, KEGG or MetaCyc, so a group may be only a fragment of its pathway.

reaction | equation | compartment | EC | gene rule | PMID
Alanyl-tRNA synthetase | L-Alanine + ATP + TRNA(Ala) → L-Alanyl-tRNA(Ala) + AMP + Diphosphate | cytoplasm | 6.1.1.7 | NEQG_01263-t26_1-p1 | -
Arginyl-tRNA synthetase | L-Arginine + ATP + TRNA(Arg) → AMP + L-Arginyl-tRNA(Arg) + Diphosphate | cytoplasm | 6.1.1.19 | NEQG_00291-t26_1-p1 | -
Aspartyl-tRNA synthetase | L-Aspartate + ATP + TRNA(Asp) → AMP + L-Aspartyl-tRNA(Asp) + Diphosphate | cytoplasm | 6.1.1.23, 6.1.1.12 | NEQG_01411-t26_1-p1 | -
Lysyl-tRNA synthetase | ATP + L-Lysine + TRNA(Lys) → AMP + L-Lysine-tRNA (Lys) + Diphosphate | cytoplasm | 6.1.1.6 | NEQG_02142-t26_1-p1 or NEQG_01229 | -
Valyl-tRNA synthetase | ATP + TRNA(Val) + L-Valine → AMP + Diphosphate + L-Valyl-tRNA(Val) | cytoplasm | 6.1.1.9 | NEQG_02483-t26_1-p1 or NEQG_00373-t26_1-p1 | -
Phenylalanyl-tRNA synthetase | ATP + L-Phenylalanine + TRNA(Phe) → AMP + L-Phenylalanyl-tRNA(Phe) + Diphosphate | cytoplasm | 6.1.1.20 | NEQG_00166-t26_1-p1 or NEQG_01013-t26_1-p1 | -
Cysteinyl-tRNA synthetase | ATP + L-Cysteine + TRNA(Cys) → AMP + L-Cysteinyl-tRNA(Cys) + Diphosphate | cytoplasm | 6.1.1.16, 6.1.1.15 | NEQG_00021-t26_1-p1 | -
Leucyl-tRNA synthetase | ATP + L-Leucine + TRNA(Leu) → AMP + L-Leucyl-tRNA(Leu) + Diphosphate | cytoplasm | 6.1.1.4 | NEQG_02483-t26_1-p1 | -
Methionyl-tRNA synthetase | ATP + L-Methionine + TRNA(Met) → AMP + L-Methionyl-tRNA (Met) + Diphosphate | cytoplasm | 6.1.1.10 | NEQG_00121-t26_1-p1 | -
Threonyl-tRNA synthetase | ATP + L-Threonine + TRNA(Thr) → AMP + Diphosphate + L-Threonyl-tRNA(Thr) | cytoplasm | 6.1.1.3 | NEQG_01324-t26_1-p1 or NEQG_01520-t26_1-p1 | -
Tryptophanyl-tRNA synthetase | ATP + TRNA(Trp) + L-Tryptophan → AMP + Diphosphate + L-Tryptophanyl-tRNA(Trp) | cytoplasm | 6.1.1.2 | NEQG_00259-t26_1-p1 | -
Asparaginyl-tRNA synthetase | L-Asparagine + ATP + TRNA Asn → AMP + L-Asparaginyl-tRNA(Asn) + Diphosphate | cytoplasm | 6.1.1.22 | NEQG_02328-t26_1-p1 | -
Glutaminyl-tRNA synthetase | ATP + L-Glutamine + TRNA(Gln) → AMP + L-Glutaminyl-tRNA(Gln) + Diphosphate | cytoplasm | 6.1.1.18 | NEQG_00168-t26_1-p1 or NEQG_01350-t26_1-p1 | -
Glycyl-tRNA synthetase | ATP + Glycine + TRNA(Gly) → AMP + Glycyl-tRNA(Gly) + Diphosphate | cytoplasm | 6.1.1.14 | NEQG_02549-t26_1-p1 | -
Histidyl-tRNA synthetase | ATP + L-Histidine + TRNA(His) → AMP + L-Histidyl-tRNA(His) + Diphosphate | cytoplasm | 6.1.1.21 | NEQG_01503-t26_1-p1 | -
Isoleucyl-tRNA synthetase | ATP + L-Isoleucine + TRNA(Ile) → AMP + L-Isoleucyl-tRNA(Ile) + Diphosphate | cytoplasm | 6.1.1.5 | NEQG_00080-t26_1-p1 | -
Prolyl-tRNA synthetase | ATP + L-Proline + TRNA(Pro) → AMP + Diphosphate + L-Prolyl-tRNA(Pro) | cytoplasm | 6.1.1.15 | NEQG_01324-t26_1-p1 | -
Seryl-tRNA synthetase | ATP + L-Serine + TRNA(Ser) → AMP + Diphosphate + L-Seryl-tRNA(Ser) | cytoplasm | 6.1.1.11 | NEQG_02274-t26_1-p1 | -
Tyrosyl-tRNA synthetase | ATP + TRNA(Tyr) + L-Tyrosine → AMP + Diphosphate + L-Tyrosyl-tRNA(Tyr) | cytoplasm | 6.1.1.1 | NEQG_01385-t26_1-p1 | -
Asparaginyl tRNA synthetase | L-Asparagine + ATP + TRNA Asn → AMP + L-Asparaginyl-tRNA(Asn) + H+ + Diphosphate | cytoplasm | 6.1.1.22 | NEQG_02328 | -
Seryl-tRNA synthetase (selenocystein) | ATP + L-Serine + TRNA(SeCys) → AMP + Diphosphate + L-Seryl-tRNA(Sec) | cytoplasm | 6.1.1.11 | - | -

Genes: NEQG_01263-t26_1-p1, NEQG_00291-t26_1-p1, NEQG_01411-t26_1-p1, NEQG_02142-t26_1-p1, NEQG_01229, NEQG_02483-t26_1-p1, NEQG_00373-t26_1-p1, NEQG_00166-t26_1-p1, NEQG_01013-t26_1-p1, NEQG_00021-t26_1-p1, NEQG_00121-t26_1-p1, NEQG_01324-t26_1-p1, NEQG_01520-t26_1-p1, NEQG_00259-t26_1-p1, NEQG_02328-t26_1-p1, NEQG_00168-t26_1-p1, NEQG_01350-t26_1-p1, NEQG_02549-t26_1-p1, NEQG_01503-t26_1-p1, NEQG_00080-t26_1-p1, NEQG_02274-t26_1-p1, NEQG_01385-t26_1-p1, NEQG_02328